# Cardiolipin Biosynthesis CL(18:0/22:6(4Z,7Z,10Z,13Z,16Z,19Z)/22:6(4Z,7Z,10Z,13Z,16Z,19Z)/16:1(9Z)) (SMP0078605, PW079621)

Organism: Bos taurus
Category: Metabolic

## Description
Cardiolipin (CL) is an important component of the inner mitochondrial membrane where it constitutes about 20% of the total lipid composition. It is essential for the optimal function of numerous enzymes that are involved in mitochondrial energy metabolism. (Wikipedia) Cardiolipin biosynthesis occurs mainly in the mitochondria, but there also exists an alternative synthesis route for CDP-diacylglycerol that takes place in the endoplasmic reticulum. This second route may supplement this pathway. All membrane-localized enzymes are coloured dark green in the image. First, dihydroxyacetone phosphate (or glycerone phosphate) from glycolysis is used by the cytosolic enzyme glycerol-3-phosphate dehydrogenase [NAD(+)] to synthesize sn-glycerol 3-phosphate. Second, the mitochondrial outer membrane enzyme glycerol-3-phosphate acyltransferase esterifies an acyl-group to the sn-1 position of sn-glycerol 3-phosphate to form 1-acyl-sn-glycerol 3-phosphate (lysophosphatidic acid or LPA). Third, the enzyme 1-acyl-sn-glycerol-3-phosphate acyltransferase converts LPA into phosphatidic acid (PA or 1,2-diacyl-sn-glycerol 3-phosphate) by esterifying an acyl-group to the sn-2 position of the glycerol backbone. PA is then transferred to the inner mitochondrial membrane to continue cardiolipin synthesis. Fourth, magnesium-dependent phosphatidate cytidylyltransferase catalyzes the conversion of PA into CDP-diacylglycerol. Fifth, CDP-diacylglycerol--glycerol-3-phosphate 3-phosphatidyltransferase synthesizes phosphatidylglycerophosphate (PGP). Sixth, phosphatidylglycerophosphatase and protein-tyrosine phosphatase dephosphorylates PGP to form phosphatidylglycerol (PG). Last, cardiolipin synthase catalyzes the synthesis of cardiolipin by transferring a phosphatidyl group from a second CDP-diacylglycerol to PG. It requires a divalent metal cation cofactor.

## Proteins
Glycerol-3-phosphate dehydrogenase [NAD(+)], cytoplasmic (GPD1, Q5EA88); Phosphatidate cytidylyltransferase 2 (CDS2, A0JNC1); Dihydroxyacetone phosphate acyltransferase (GNPAT, A4IF87); CDP-diacylglycerol--glycerol-3-phosphate 3-phosphatidyltransferase, mitochondrial (PGS1, Q2KJ28); CRLS1 protein (CRLS1, A5PJS7); Protein tyrosine phosphatase, mitochondrial 1 (PTPMT1, Q2NKZ7); 1-acyl-sn-glycerol-3-phosphate acyltransferase delta (AGPAT4, Q5E9R2)

## Metabolites
CDP-DG(18:0/22:6(4Z,7Z,10Z,13Z,16Z,19Z)); CDP-DG(22:6(4Z,7Z,10Z,13Z,16Z,19Z)/16:1(9Z)); CL(18:0/22:6(4Z,7Z,10Z,13Z,16Z,19Z)/22:6(4Z,7Z,10Z,13Z,16Z,19Z)/16:1(9Z)); Coenzyme A; Cytidine monophosphate; Cytidine triphosphate; Dihydroxyacetone phosphate; Docosahexaenoyl-CoA; Glycerol 3-phosphate; Hydrogen Ion; LPA(18:0/0:0); NAD; NADH; PA(18:0/22:6(4Z,7Z,10Z,13Z,16Z,19Z)); PG(18:0/22:6(4Z,7Z,10Z,13Z,16Z,19Z)); PGP(18:0/22:6(4Z,7Z,10Z,13Z,16Z,19Z)); Phosphate; Pyrophosphate; Stearoyl-CoA; Water

## Reactions
1. NADH + Dihydroxyacetone phosphate + Hydrogen Ion => NAD + Glycerol 3-phosphate; catalysed by Glycerol-3-phosphate dehydrogenase [NAD(+)], cytoplasmic (GPD1)
2. Stearoyl-CoA + Glycerol 3-phosphate => Coenzyme A + LPA(18:0/0:0); catalysed by Dihydroxyacetone phosphate acyltransferase (GNPAT)
3. Docosahexaenoyl-CoA + LPA(18:0/0:0) => Coenzyme A + PA(18:0/22:6(4Z,7Z,10Z,13Z,16Z,19Z)); catalysed by 1-acyl-sn-glycerol-3-phosphate acyltransferase delta (AGPAT4)
4. Transport: PA(18:0/22:6(4Z,7Z,10Z,13Z,16Z,19Z)) [Mitochondrial Outer Membrane] => PA(18:0/22:6(4Z,7Z,10Z,13Z,16Z,19Z)) [Mitochondrial Inner Membrane]
5. Cytidine triphosphate + PA(18:0/22:6(4Z,7Z,10Z,13Z,16Z,19Z)) => CDP-DG(18:0/22:6(4Z,7Z,10Z,13Z,16Z,19Z)) + Pyrophosphate; catalysed by Phosphatidate cytidylyltransferase 2 (CDS2); EC 2.7.7.41
6. CDP-DG(18:0/22:6(4Z,7Z,10Z,13Z,16Z,19Z)) + Glycerol 3-phosphate => Cytidine monophosphate + PGP(18:0/22:6(4Z,7Z,10Z,13Z,16Z,19Z)); catalysed by CDP-diacylglycerol--glycerol-3-phosphate 3-phosphatidyltransferase, mitochondrial (PGS1); EC 2.7.8.5
7. Water + PGP(18:0/22:6(4Z,7Z,10Z,13Z,16Z,19Z)) => PG(18:0/22:6(4Z,7Z,10Z,13Z,16Z,19Z)) + Phosphate; catalysed by Protein tyrosine phosphatase, mitochondrial 1 (PTPMT1)
8. PG(18:0/22:6(4Z,7Z,10Z,13Z,16Z,19Z)) + CDP-DG(22:6(4Z,7Z,10Z,13Z,16Z,19Z)/16:1(9Z)) => Cytidine monophosphate + CL(18:0/22:6(4Z,7Z,10Z,13Z,16Z,19Z)/22:6(4Z,7Z,10Z,13Z,16Z,19Z)/16:1(9Z)); catalysed by CRLS1 protein (CRLS1)

## Linked pathways
Glycolysis via Dihydroxyacetone phosphate